A KEGG organism pathway
Organism: Aquimarina sp. ERC-38 (Prokaryotes > Bacteria > Bacteroidota > Aquimarina)
The steps and any description are KEGG's general ones. This genome's genes are matched to them by orthology.

Reaction sequence 1
1. L-Valine <=> 3-Methyl-2-oxobutanoic acid. L-Valine + 2-Oxoglutarate <=> 3-Methyl-2-oxobutanoic acid + L-Glutamate (R01214, EC 2.6.1.42). Catalysed by branched-chain amino acid aminotransferase: NBT05_00165, NBT05_14655.
2. 3-Methyl-2-oxobutanoic acid => 2-Dehydropantoate. 5,10-Methylenetetrahydrofolate + 3-Methyl-2-oxobutanoic acid + H2O <=> Tetrahydrofolate + 2-Dehydropantoate (R01226, EC 2.1.2.11). Catalysed by 3-methyl-2-oxobutanoate hydroxymethyltransferase: panB (NBT05_12945).
3. 2-Dehydropantoate <=> (R)-Pantoate. (R)-Pantoate + NADP+ <=> 2-Dehydropantoate + NADPH + H+ (R02472, EC 1.1.1.169). Catalysed by 2-dehydropantoate 2-reductase: NBT05_04320.
4. New starting compound: L-Aspartate => beta-Alanine. L-Aspartate <=> beta-Alanine + CO2 (R00489, EC 4.1.1.11). Catalysed by aspartate 1-decarboxylase: NBT05_06710.
5. (R)-Pantoate + beta-Alanine => Pantothenate. ATP + (R)-Pantoate + beta-Alanine <=> AMP + Diphosphate + Pantothenate (R02473, EC 6.3.2.1). Catalysed by pantoate--beta-alanine ligase: panC (NBT05_06715).

Reaction sequence 2
1. Pantothenate => D-4'-Phosphopantothenate. ATP + Pantothenate <=> ADP + D-4'-Phosphopantothenate (R03018, EC 2.7.1.33). Catalysed by type III pantothenate kinase: NBT05_03010.
2. D-4'-Phosphopantothenate => (R)-4'-Phosphopantothenoyl-L-cysteine. CTP + D-4'-Phosphopantothenate + L-Cysteine <=> CMP + Diphosphate + (R)-4'-Phosphopantothenoyl-L-cysteine (R04231, EC 6.3.2.5). Catalysed by phosphopantothenoylcysteine decarboxylase / phosphopantothenate---cysteine ligase: coaBC (NBT05_10340).
3. (R)-4'-Phosphopantothenoyl-L-cysteine => Pantetheine 4'-phosphate. (R)-4'-Phosphopantothenoyl-L-cysteine <=> Pantetheine 4'-phosphate + CO2 (R03269, EC 4.1.1.36). Catalysed by phosphopantothenoylcysteine decarboxylase / phosphopantothenate---cysteine ligase: coaBC.
4. Pantetheine 4'-phosphate <=> Dephospho-CoA. ATP + Pantetheine 4'-phosphate <=> Diphosphate + Dephospho-CoA (R03035, EC 2.7.7.3). Catalysed by pantetheine-phosphate adenylyltransferase: coaD (NBT05_16560).
5. Dephospho-CoA => CoA. ATP + Dephospho-CoA <=> ADP + CoA (R00130, EC 2.7.1.24). Catalysed by dephospho-CoA kinase: coaE (NBT05_10370).

Further reactions
  CoA + Apo-[acyl-carrier protein] => Acyl-carrier protein + Adenosine 3',5'-bisphosphate. CoA + Apo-[acyl-carrier protein] <=> Adenosine 3',5'-bisphosphate + Acyl-carrier protein (R01625, EC 2.7.8.-). Catalysed by 4'-phosphopantetheinyl transferase: NBT05_02325.
  Acyl-carrier protein => Pantetheine 4'-phosphate + Apo-[acyl-carrier protein]. Acyl-carrier protein + H2O <=> Pantetheine 4'-phosphate + Apo-[acyl-carrier protein] (R01623, EC 3.1.4.14). Catalysed by acyl carrier protein phosphodiesterase: NBT05_12965.
  Pyruvate => (S)-2-Acetolactate. (S)-2-Acetolactate + CO2 <=> 2 Pyruvate (R00226, EC 2.2.1.6). Catalysed by acetolactate synthase I/II/III large subunit: ilvB (NBT05_13200); acetolactate synthase I/III small subunit: ilvN (NBT05_13205).
  (S)-2-Acetolactate => (R)-2,3-Dihydroxy-3-methylbutanoate. (R)-2,3-Dihydroxy-3-methylbutanoate + NADP+ <=> (S)-2-Acetolactate + NADPH + H+ (R04439, EC 1.1.1.86). Catalysed by ketol-acid reductoisomerase: ilvC (NBT05_13210).
  (R)-2,3-Dihydroxy-3-methylbutanoate => 3-Methyl-2-oxobutanoic acid. (R)-2,3-Dihydroxy-3-methylbutanoate <=> 3-Methyl-2-oxobutanoic acid + H2O (R04441, EC 4.2.1.9). Catalysed by dihydroxy-acid dehydratase: ilvD (NBT05_13195).
  Pantetheine => Pantetheine 4'-phosphate. ATP + Pantetheine <=> ADP + Pantetheine 4'-phosphate (R02971, EC 2.7.1.33). Catalysed by type III pantothenate kinase: NBT05_03010.
  N-((R)-Pantothenoyl)-L-cysteine => (R)-4'-Phosphopantothenoyl-L-cysteine. ATP + N-((R)-Pantothenoyl)-L-cysteine <=> ADP + (R)-4'-Phosphopantothenoyl-L-cysteine (R04391, EC 2.7.1.33). Catalysed by type III pantothenate kinase: NBT05_03010.

Name of this pathway: Pantothenate and CoA biosynthesis - Aquimarina sp. ERC-38
KEGG pathway aqe00770
Class: Metabolism > Metabolism of cofactors and vitamins

Modules complete in this genome
  Valine/isoleucine biosynthesis, pyruvate => valine / 2-oxobutanoate => isoleucine (M00019)
  Pantothenate biosynthesis, valine/L-aspartate => pantothenate (M00119)
  Coenzyme A biosynthesis, pantothenate => CoA (M00120)
